# Cardiolipin Biosynthesis CL(13:0/i-16:0/i-16:0/a-25:0) (SMP0272556)

Organism: Mus musculus
Category: Metabolite Pathway / Metabolic

## Summary
Cardiolipin (CL) is an important component of the inner mitochondrial membrane where it constitutes about 20% of the total lipid composition. It is essential for the optimal function of numerous enzymes that are involved in mitochondrial energy metabolism (Wikipedia). Cardiolipin biosynthesis occurs mainly in the mitochondria, but there also exists an alternative synthesis route for CDP-diacylglycerol that takes place in the endoplasmic reticulum. This second route may supplement this pathway. All membrane-localized enzymes are coloured dark green in the image. First, dihydroxyacetone phosphate (or glycerone phosphate) from glycolysis is used by the cytosolic enzyme glycerol-3-phosphate dehydrogenase [NAD(+)] to synthesize sn-glycerol 3-phosphate. Second, the mitochondrial outer membrane enzyme glycerol-3-phosphate acyltransferase esterifies an acyl-group to the sn-1 position of sn-glycerol 3-phosphate to form 1-acyl-sn-glycerol 3-phosphate (lysophosphatidic acid or LPA). Third, the enzyme 1-acyl-sn-glycerol-3-phosphate acyltransferase converts LPA into phosphatidic acid (PA or 1,2-diacyl-sn-glycerol 3-phosphate) by esterifying an acyl-group to the sn-2 position of the glycerol backbone. PA is then transferred to the inner mitochondrial membrane to continue cardiolipin synthesis. Fourth, magnesium-dependent phosphatidate cytidylyltransferase catalyzes the conversion of PA into CDP-diacylglycerol. Fifth, CDP-diacylglycerol--glycerol-3-phosphate 3-phosphatidyltransferase synthesizes phosphatidylglycerophosphate (PGP). Sixth, phosphatidylglycerophosphatase and protein-tyrosine phosphatase dephosphorylates PGP to form phosphatidylglycerol (PG). Last, cardiolipin synthase catalyzes the synthesis of cardiolipin by transferring a phosphatidyl group from a second CDP-diacylglycerol to PG. It requires a divalent metal cation cofactor.

## References
PMID 3027100, PMID 3755721, PMID 3015943, PMID 1721057, PMID 16682971, PMID 16141072